One subsystem of 700447 (SBRG/Pseudomonas_putida_GEMs), a genome-scale metabolic model of an organism or community that the file does not name: 4 reactions and 5 genes.
The model file names no subsystems; reactions are grouped by the subsystem or pathway that their identifiers have in BiGG, VMH, KEGG or MetaCyc, so a group may be only a fragment of its pathway.

1. UDP N acetylglucosamine acyltransferase hydroxydecanoyl, EC 2.3.1.129
   (R)-3-Hydroxydecanoyl-[acyl-carrier protein] + UDP-N-acetyl-D-glucosamine <-> Acyl carrier protein + UDP 3 O 3 hydroxydecanoyl N acetylglucosamine  (cytosol)
   Genes: PP_1915 and PP_1603

2. UDP 3 O acetylglucosamine deacetylase hydroxydecanoil
   H2O + UDP 3 O 3 hydroxydecanoyl N acetylglucosamine -> Acetate + UDP 3 O 3 hydroxydecanoyl D glucosamine  (cytosol)
   Genes: PP_1343

3. UDP 3 O 3 hydroxymyristoyl glucosamine acyltransferase
   (R)-3-Hydroxydodecanoyl-[acyl-carrier protein] + UDP 3 O 3 hydroxydecanoyl D glucosamine -> Acyl carrier protein + H+ + UDP 2 3 3 hydroxydode decanoyl glucosamine  (cytosol)
   Genes: PP_1601

4. Lipid A disaccaride synthase, EC 2.4.1.182
   2 3 3 hydroxydode decanoyl beta D glucosaminyl 1 phosphate + UDP 2 3 3 hydroxydode decanoyl glucosamine -> H+ + Lipid A Disaccharide dode and decanoyl + UDP  (cytosol)
   Genes: PP_1604

Genes: PP_1604, PP_1601, PP_1915, PP_1603, PP_1343

Subsystem: Lipopolysaccharide/O-antigen Biosynthesis